A KEGG organism pathway
Organism: Methylobacterium sp. DM1 (Prokaryotes > Bacteria > Alphaproteobacteria > Methylobacterium)
Derived from the reference map by orthology, which does not show that the pathway is active here.
Only part of this genome's gene assignments is listed here.

[Reaction sequence 1 (genes listed for only part of it)]
(1) Pyruvate => (R)-2-Methylmalate. Reaction R07399.
(2) (R)-2-Methylmalate <=> 2-Methylmaleate. (R)-2-Methylmalate <=> 2-Methylmaleate + H2O (R03896, EC 4.2.1.35). Catalysed by 3-isopropylmalate/(R)-2-methylmalate dehydratase large subunit: leuC (C0214_23885); 3-isopropylmalate/(R)-2-methylmalate dehydratase small subunit: leuD (C0214_01295).
(3) 2-Methylmaleate <=> D-erythro-3-Methylmalate. 2-Methylmaleate + H2O <=> D-erythro-3-Methylmalate (R03898, EC 4.2.1.35). Catalysed by 3-isopropylmalate/(R)-2-methylmalate dehydratase large subunit: leuC; 3-isopropylmalate/(R)-2-methylmalate dehydratase small subunit: leuD.
(4) D-erythro-3-Methylmalate <=> 2-Oxobutanoate. 2-Oxobutanoate + CO2 + NADH + H+ <=> D-erythro-3-Methylmalate + NAD+ (R00994, EC 1.1.1.85). Catalysed by 3-isopropylmalate dehydrogenase: leuB (C0214_14270).

[Further reactions]
Pyruvate => (S)-2-Acetolactate. (S)-2-Acetolactate + CO2 <=> 2 Pyruvate (R00226, EC 2.2.1.6). Catalysed by acetolactate synthase I/II/III large subunit: C0214_26580; acetolactate synthase I/III small subunit: C0214_26590.
Propanoyl-CoA + Glyoxylate <=> L-erythro-3-Methylmalyl-CoA (R00934, EC 4.1.3.24). Catalysed by malyl-CoA/(S)-citramalyl-CoA lyase: C0214_10380, C0214_21595.
L-erythro-3-Methylmalyl-CoA <=> 2-Methylfumaryl-CoA. L-erythro-3-Methylmalyl-CoA <=> 2-Methylfumaryl-CoA + H2O (R05076, EC 4.2.1.148). Catalysed by 2-methylfumaryl-CoA hydratase: C0214_21035.
Itaconate <=> Itaconyl-CoA. ATP + Itaconate + CoA <=> ADP + Orthophosphate + Itaconyl-CoA (R02404, EC 6.2.1.5). Catalysed by succinyl-CoA synthetase alpha subunit: C0214_07120, C0214_09605; succinyl-CoA synthetase beta subunit: C0214_07125, C0214_09610.
(3S)-Citramalyl-CoA <=> Pyruvate. (3S)-Citramalyl-CoA <=> Acetyl-CoA + Pyruvate (R00237, EC 4.1.3.25). Catalysed by malyl-CoA/(S)-citramalyl-CoA lyase: C0214_10380, C0214_21595.

Name of this pathway: C5-Branched dibasic acid metabolism - Methylobacterium sp. DM1
KEGG pathway metd00660
Class: Metabolism > Carbohydrate metabolism
